phaeogem Thalassiosira pseudonana: thiamine formation from pyrithiamine and oxythiamine (yeast)
Organism: Thalassiosira pseudonana
4 reactions and 5 genes.

1. ATP:4-amino-5-hydroxymethyl-2-methylpyrimidine 5-phosphotransferase
   ATP + 4-amino-2-methyl-5-pyrimidinemethanol -> H+ + ADP + 4-amino-2-methyl-5-(phosphooxymethyl)pyrimidine  (cytosol)
   Genes: (THAPSDRAFT_262963 and THAPSDRAFT_262964) or (THAPSDRAFT_262963) or (THAPSDRAFT_262964) or (THAPSDRAFT_4111)

2. probable thiamin biosynthetic enzyme
   4-amino-2-methyl-5-(phosphooxymethyl)pyrimidine + ATP -> 4-amino-2-methyl-5-(diphosphooxymethyl)pyrimidine + ADP  (cytosol)
   Genes: (THAPSDRAFT_262963) or (THAPSDRAFT_262964) or (THAPSDRAFT_4111) or (THAPSDRAFT_262963 and THAPSDRAFT_262964)

3. thiaminephosphate pyrophosphorylase thiamine phosphate synthase
   4-methyl-5-(2-phosphooxyethyl)thiazole + 4-amino-2-methyl-5-(diphosphooxymethyl)pyrimidine + H+ -> thiamine phosphate + diphosphate  (cytosol)
   Genes: (THAPSDRAFT_262963) or (THAPSDRAFT_10468) or (THAPSDRAFT_262964)

4. ATP:4-methyl-5-(2-hydroxyethyl)-thiazole 2-phosphotransferase
   ATP + 5-(2-hydroxyethyl)-4-methylthiazole -> H+ + ADP + 4-methyl-5-(2-phosphooxyethyl)thiazole  (cytosol)
   Genes: THAPSDRAFT_31785

Genes: THAPSDRAFT_262963, THAPSDRAFT_262964, THAPSDRAFT_4111, THAPSDRAFT_10468, THAPSDRAFT_31785